Lactobacillus rhamnosus strain Lrh38 (Tjmoutinho/Lactobacillus): Drug metabolism - cytochrome P450
Organism: Lacticaseibacillus rhamnosus
3 reactions and 2 genes.
The model file names no subsystems; reactions are grouped by the subsystem or pathway that their identifiers have in BiGG, VMH, KEGG or MetaCyc, so a group may be only a fragment of its pathway.

1. 4-hydroxy-5-phenyltetrahydro-1,3-oxazin-2-one:NAD+ oxidoreductase, EC 1.1.1.1
   NAD + 4-Hydroxy-5-phenyltetrahydro-1,3-oxazin-2-one <-> NADH + H+ + 5-Phenyl-1,3-oxazinane-2,4-dione  (cytosol)
   Genes: 47715_._279_._peg_._1696 or 47715_._279_._peg_._635

2. alcophosphamide:NAD+ oxidoreductase, EC 1.1.1.1
   NADH + H+ + Aldophosphamide <-> NAD + Alcophosphamide  (cytosol)
   Genes: 47715_._279_._peg_._1696 or 47715_._279_._peg_._635

3. 2-phenyl-1,3-propanediol monocarbamate:NAD+ oxidoreductase, EC 1.1.1.1
   NAD + 2-Phenyl-1,3-propanediol monocarbamate <-> NADH + H+ + 3-Carbamoyl-2-phenylpropionaldehyde  (cytosol)
   Genes: 47715_._279_._peg_._1696 or 47715_._279_._peg_._635

Genes: 47715_._279_._peg_._1696, 47715_._279_._peg_._635